Urea cycle in Homo sapiens
Subsystem of Neurona_GABA_Angarita2024 (gibbslab/GSMs), a genome-scale metabolic model of Homo sapiens. It holds 5 reactions and 4 genes.

- Acetyl Coenzyme A + Spermidine <-> Proton + Coenzyme A + N(1)-Acetylspermidine in the cytosol. Diamine N-Acetyltransferase (EC 2.3.1.57), no gene assigned. PMID 10978316. IT - fixed proton
- 2-Oxoglutarate + (S)-2-Aminobutanoate <-> 2-Oxobutanoate + L-Glutamate in the cytosol. Alanine Transaminase (EC 2.6.1.2), no gene assigned. PMID 6820415.
- Water + N-Acetyl-L-Asparagine <-> Acetate + L-Asparagine in the cytosol. Aspartoacylase (EC 3.5.1.15), encoded by ACY3. PMID 10837925, 8252036.
- Water + L-Arginine -> Ornithine + Urea in the cytosol. Arginase (EC 3.5.3.1), encoded by ARG1 or ARG2. PMID 1008818.
- Proton + Ornithine -> Carbon Dioxide + Putrescine in the cytosol. Ornithine Decarboxylase (EC 4.1.1.17), encoded by ODC1. PMID 2317811. JLR- added proton to balance